A KEGG organism pathway
Organism: Brucella abortus bv. 2 86/8/59 (Prokaryotes > Bacteria > Alphaproteobacteria > Brucella)
The steps and any description are KEGG's general ones. This genome's genes are matched to them by orthology.

[Genes]
  DK55_340: AMP-binding enzyme family protein [K01897; EC 6.2.1.3]
  DK55_57: NUDIX domain protein [K03426; EC 3.6.1.22]
  DK55_1199: isocitrate dehydrogenase, NADP-dependent [K00031; EC 1.1.1.42]
  DK55_37: HMGL-like family protein [K01640; EC 4.1.3.4]
  katA (DK55_2804): catalase [K03781; EC 1.11.1.6]
  sodC (DK55_2515): superoxide dismutase Cu-Zn [K04565; EC 1.15.1.1]
  sodB (DK55_594): superoxide dismutase Mn [K04564; EC 1.15.1.1]

This pathway is Peroxisome - Brucella abortus bv. 2 86/8/59.
KEGG pathway babo04146
Class: Cellular Processes > Transport and catabolism
